One subsystem of SynechocystisPCC6803 (AuReMe/aureme_docker), a genome-scale metabolic model of Synechocystis sp. PCC 6803: 4 reactions and 5 genes.
The model file names no subsystems; reactions are grouped by the subsystem or pathway that their identifiers have in BiGG, VMH, KEGG or MetaCyc, so a group may be only a fragment of its pathway.

1. R376
   UDP-N-acetyl-D-glucosamine_cyt + (3R)-3-Hydroxytetradecanoyl-[acyl-carrier protein]_cyt => UDP-3-O-(3-hydroxytetradecanoyl)-N-acetylglucosamine_cyt + Acyl-carrier protein_cyt  (cytosol)
   Genes: sll0379

2. R377
   H2O_cyt + UDP-3-O-(3-hydroxytetradecanoyl)-N-acetylglucosamine_cyt => Acetate_cyt + UDP-3-O-(3-hydroxytetradecanoyl)-D-glucosamine_cyt  (cytosol)
   Genes: sll1508

3. R378
   (3R)-3-Hydroxytetradecanoyl-[acyl-carrier protein]_cyt + UDP-3-O-(3-hydroxytetradecanoyl)-D-glucosamine_cyt => UDP-2,3-bis(3-hydroxytetradecanoyl)glucosamine_cyt + Acyl-carrier protein_cyt  (cytosol)
   Genes: slr0776

4. R379
   2,3-Bis(3-hydroxytetradecanoyl)-beta-D-glucosaminyl 1-phosphate_cyt + UDP-2,3-bis(3-hydroxytetradecanoyl)glucosamine_cyt => UDP_cyt + 2,3,2',3'-Tetrakis(3-hydroxytetradecanoyl)-D-glucosaminyl-1,6-beta-_cyt  (cytosol)
   Genes: slr0015 and slr1677

Subsystem: Lipopolysaccharide biosynthesis